A KEGG organism pathway
Organism: Lacimicrobium alkaliphilum (Prokaryotes > Bacteria > other Gammaproteobacteria > Lacimicrobium)
Derived from the reference map by orthology, which does not show that the pathway is active here.

## Reaction sequence 1
1) Pyruvate => (S)-2-Acetolactate. (S)-2-Acetolactate + CO2 <=> 2 Pyruvate (R00226, EC 2.2.1.6). Catalysed by acetolactate synthase I/II/III large subunit: AT746_01365, AT746_18125, AT746_19315; acetolactate synthase I/III small subunit: ilvH (AT746_18130); acetolactate synthase II small subunit: AT746_19320.
2) (S)-2-Acetolactate <=> 3-Hydroxy-3-methyl-2-oxobutanoic acid (R05071, EC 1.1.1.86). Catalysed by ketol-acid reductoisomerase: AT746_19285.
3) 3-Hydroxy-3-methyl-2-oxobutanoic acid => (R)-2,3-Dihydroxy-3-methylbutanoate. (R)-2,3-Dihydroxy-3-methylbutanoate + NADP+ <=> 3-Hydroxy-3-methyl-2-oxobutanoic acid + NADPH + H+ (R04440, EC 1.1.1.86). Catalysed by ketol-acid reductoisomerase: AT746_19285.
* Alternative to steps 2-3: (S)-2-Acetolactate => (R)-2,3-Dihydroxy-3-methylbutanoate. (R)-2,3-Dihydroxy-3-methylbutanoate + NADP+ <=> (S)-2-Acetolactate + NADPH + H+ (R04439, EC 1.1.1.86). Catalysed by ketol-acid reductoisomerase: AT746_19285.
4) (R)-2,3-Dihydroxy-3-methylbutanoate => 3-Methyl-2-oxobutanoic acid. (R)-2,3-Dihydroxy-3-methylbutanoate <=> 3-Methyl-2-oxobutanoic acid + H2O (R04441, EC 4.2.1.9). Catalysed by dihydroxy-acid dehydratase: AT746_19330.
5) 3-Methyl-2-oxobutanoic acid <=> L-Valine. L-Valine + 2-Oxoglutarate <=> 3-Methyl-2-oxobutanoic acid + L-Glutamate (R01214, EC 2.6.1.42). Catalysed by branched-chain amino acid aminotransferase: AT746_07705, AT746_19325.
6) New starting compound: 2-Oxobutanoate => (S)-2-Aceto-2-hydroxybutanoate. Pyruvate + 2-Oxobutanoate <=> (S)-2-Aceto-2-hydroxybutanoate + CO2 (R08648, EC 2.2.1.6). Catalysed by acetolactate synthase I/II/III large subunit: AT746_01365, AT746_18125, AT746_19315; acetolactate synthase I/III small subunit: ilvH; acetolactate synthase II small subunit: AT746_19320.
7) (S)-2-Aceto-2-hydroxybutanoate <=> (R)-3-Hydroxy-3-methyl-2-oxopentanoate (R05069, EC 1.1.1.86). Catalysed by ketol-acid reductoisomerase: AT746_19285.
8) (R)-3-Hydroxy-3-methyl-2-oxopentanoate => (R)-2,3-Dihydroxy-3-methylpentanoate. (R)-2,3-Dihydroxy-3-methylpentanoate + NADP+ <=> (R)-3-Hydroxy-3-methyl-2-oxopentanoate + NADPH + H+ (R05068, EC 1.1.1.86). Catalysed by ketol-acid reductoisomerase: AT746_19285.
9) (R)-2,3-Dihydroxy-3-methylpentanoate => (S)-3-Methyl-2-oxopentanoic acid. (R)-2,3-Dihydroxy-3-methylpentanoate <=> (S)-3-Methyl-2-oxopentanoic acid + H2O (R05070, EC 4.2.1.9). Catalysed by dihydroxy-acid dehydratase: AT746_19330.
10) (S)-3-Methyl-2-oxopentanoic acid <=> L-Isoleucine. L-Isoleucine + 2-Oxoglutarate <=> (S)-3-Methyl-2-oxopentanoic acid + L-Glutamate (R02199, EC 2.6.1.42). Catalysed by branched-chain amino acid aminotransferase: AT746_07705, AT746_19325.

## Reaction sequence 2
1) L-Aspartate => 4-Phospho-L-aspartate. ATP + L-Aspartate <=> ADP + 4-Phospho-L-aspartate (R00480, EC 2.7.2.4). Catalysed by aspartate kinase: AT746_19485; bifunctional aspartokinase / homoserine dehydrogenase 1: thrA (AT746_15950).
2) 4-Phospho-L-aspartate => L-Aspartate 4-semialdehyde. L-Aspartate 4-semialdehyde + Orthophosphate + NADP+ <=> 4-Phospho-L-aspartate + NADPH + H+ (R02291, EC 1.2.1.11). Catalysed by aspartate-semialdehyde dehydrogenase: AT746_05145.
3) L-Aspartate 4-semialdehyde => (2S,4S)-4-Hydroxy-2,3,4,5-tetrahydrodipicolinate. L-Aspartate 4-semialdehyde + Pyruvate <=> (2S,4S)-4-Hydroxy-2,3,4,5-tetrahydrodipicolinate + H2O (R10147, EC 4.3.3.7). Catalysed by 4-hydroxy-tetrahydrodipicolinate synthase: AT746_09365.
4) (2S,4S)-4-Hydroxy-2,3,4,5-tetrahydrodipicolinate => 2,3,4,5-Tetrahydrodipicolinate. 2,3,4,5-Tetrahydrodipicolinate + NAD+ + H2O <=> (2S,4S)-4-Hydroxy-2,3,4,5-tetrahydrodipicolinate + NADH + H+ (R04198, EC 1.17.1.8). Catalysed by 4-hydroxy-tetrahydrodipicolinate reductase: AT746_07840. Alternatively: 2,3,4,5-Tetrahydrodipicolinate + NADP+ + H2O <=> (2S,4S)-4-Hydroxy-2,3,4,5-tetrahydrodipicolinate + NADPH + H+ (R04199, EC 1.17.1.8). Catalysed by 4-hydroxy-tetrahydrodipicolinate reductase: AT746_07840.
5) 2,3,4,5-Tetrahydrodipicolinate => N-Succinyl-2-L-amino-6-oxoheptanedioate. Succinyl-CoA + 2,3,4,5-Tetrahydrodipicolinate + H2O <=> CoA + N-Succinyl-2-L-amino-6-oxoheptanedioate (R04365, EC 2.3.1.117). Catalysed by 2,3,4,5-tetrahydropyridine-2,6-dicarboxylate N-succinyltransferase: dapD (AT746_05355).
6) N-Succinyl-2-L-amino-6-oxoheptanedioate => N-Succinyl-LL-2,6-diaminoheptanedioate. N-Succinyl-LL-2,6-diaminoheptanedioate + 2-Oxoglutarate <=> N-Succinyl-2-L-amino-6-oxoheptanedioate + L-Glutamate (R04475, EC 2.6.1.17). Catalysed by acetylornithine/N-succinyldiaminopimelate aminotransferase: AT746_17845.
7) N-Succinyl-LL-2,6-diaminoheptanedioate => LL-2,6-Diaminoheptanedioate. N-Succinyl-LL-2,6-diaminoheptanedioate + H2O <=> Succinate + LL-2,6-Diaminoheptanedioate (R02734, EC 3.5.1.18). Catalysed by succinyl-diaminopimelate desuccinylase: AT746_10355, AT746_13570.
8) LL-2,6-Diaminoheptanedioate <=> meso-2,6-Diaminoheptanedioate (R02735, EC 5.1.1.7). Catalysed by diaminopimelate epimerase: dapF (AT746_19380).
9) meso-2,6-Diaminoheptanedioate => L-Lysine. meso-2,6-Diaminoheptanedioate <=> L-Lysine + CO2 (R00451, EC 4.1.1.20). Catalysed by diaminopimelate decarboxylase: AT746_13315, AT746_19385.

## Reaction sequence 3
1) 5-Phospho-alpha-D-ribose 1-diphosphate => 1-(5-Phospho-D-ribosyl)-ATP. 1-(5-Phospho-D-ribosyl)-ATP + Diphosphate <=> ATP + 5-Phospho-alpha-D-ribose 1-diphosphate (R01071, EC 2.4.2.17). Catalysed by ATP phosphoribosyltransferase: hisG (AT746_12360).
2) 1-(5-Phospho-D-ribosyl)-ATP => Phosphoribosyl-AMP. 1-(5-Phospho-D-ribosyl)-ATP + H2O <=> Phosphoribosyl-AMP + Diphosphate (R04035, EC 3.6.1.31). Catalysed by phosphoribosyl-AMP cyclohydrolase / phosphoribosyl-ATP pyrophosphohydrolase: AT746_12395.
3) Phosphoribosyl-AMP => 5-(5-Phospho-D-ribosylaminoformimino)-1-(5-phosphoribosyl)-imidazole-4-carboxamide. Phosphoribosyl-AMP + H2O <=> 5-(5-Phospho-D-ribosylaminoformimino)-1-(5-phosphoribosyl)-imidazole-4-carboxamide (R04037, EC 3.5.4.19). Catalysed by phosphoribosyl-AMP cyclohydrolase / phosphoribosyl-ATP pyrophosphohydrolase: AT746_12395.
4) 5-(5-Phospho-D-ribosylaminoformimino)-1-(5-phosphoribosyl)-imidazole-4-carboxamide <=> N-(5'-Phospho-D-1'-ribulosylformimino)-5-amino-1-(5''-phospho-D-ribosyl)-4-imidazolecarboxamide (R04640, EC 5.3.1.16). Catalysed by phosphoribosylformimino-5-aminoimidazole carboxamide ribotide isomerase: AT746_12385.
5) N-(5'-Phospho-D-1'-ribulosylformimino)-5-amino-1-(5''-phospho-D-ribosyl)-4-imidazolecarboxamide => D-erythro-1-(Imidazol-4-yl)glycerol 3-phosphate. N-(5'-Phospho-D-1'-ribulosylformimino)-5-amino-1-(5''-phospho-D-ribosyl)-4-imidazolecarboxamide + L-Glutamine <=> D-erythro-1-(Imidazol-4-yl)glycerol 3-phosphate + 1-(5'-Phosphoribosyl)-5-amino-4-imidazolecarboxamide + L-Glutamate (R04558, EC 4.3.2.10). Catalysed by imidazole glycerol-phosphate synthase subunit HisF: AT746_12390; imidazole glycerol-phosphate synthase subunit HisH: AT746_12380.
6) D-erythro-1-(Imidazol-4-yl)glycerol 3-phosphate => 3-(Imidazol-4-yl)-2-oxopropyl phosphate. D-erythro-1-(Imidazol-4-yl)glycerol 3-phosphate <=> 3-(Imidazol-4-yl)-2-oxopropyl phosphate + H2O (R03457, EC 4.2.1.19). Catalysed by imidazoleglycerol-phosphate dehydratase / histidinol-phosphatase: AT746_12375.
7) 3-(Imidazol-4-yl)-2-oxopropyl phosphate => L-Histidinol phosphate. L-Histidinol phosphate + 2-Oxoglutarate <=> 3-(Imidazol-4-yl)-2-oxopropyl phosphate + L-Glutamate (R03243, EC 2.6.1.9). Catalysed by histidinol-phosphate aminotransferase: AT746_12370.
8) L-Histidinol phosphate => L-Histidinol. L-Histidinol phosphate + H2O <=> L-Histidinol + Orthophosphate (R03013, EC 3.1.3.15). Catalysed by imidazoleglycerol-phosphate dehydratase / histidinol-phosphatase: AT746_12375.
9) L-Histidinol => L-Histidinal. L-Histidinol + NAD+ <=> L-Histidinal + NADH + H+ (R03012, EC 1.1.1.23). Catalysed by histidinol dehydrogenase: hisD (AT746_12365).
10) L-Histidinal => L-Histidine. L-Histidinal + H2O + NAD+ <=> L-Histidine + NADH + H+ (R01163, EC 1.1.1.23). Catalysed by histidinol dehydrogenase: hisD.

## Reaction sequence 4
1) Phosphoenolpyruvate + D-Erythrose 4-phosphate => 2-Dehydro-3-deoxy-D-arabino-heptonate 7-phosphate. Phosphoenolpyruvate + D-Erythrose 4-phosphate + H2O <=> 2-Dehydro-3-deoxy-D-arabino-heptonate 7-phosphate + Orthophosphate (R01826, EC 2.5.1.54). Catalysed by 3-deoxy-7-phosphoheptulonate synthase: AT746_05640, AT746_09820.
2) 2-Dehydro-3-deoxy-D-arabino-heptonate 7-phosphate => 3-Dehydroquinate. 2-Dehydro-3-deoxy-D-arabino-heptonate 7-phosphate <=> 3-Dehydroquinate + Orthophosphate (R03083, EC 4.2.3.4). Catalysed by 3-dehydroquinate synthase: AT746_17935.
3) 3-Dehydroquinate => 3-Dehydroshikimate. 3-Dehydroquinate <=> 3-Dehydroshikimate + H2O (R03084, EC 4.2.1.10). Catalysed by 3-dehydroquinate dehydratase II: AT746_17195.
4) 3-Dehydroshikimate => Shikimate. Shikimate + NADP+ <=> 3-Dehydroshikimate + NADPH + H+ (R02413, EC 1.1.1.25). Catalysed by shikimate dehydrogenase: AT746_18860.
5) Shikimate => Shikimate 3-phosphate. ATP + Shikimate <=> ADP + Shikimate 3-phosphate (R02412, EC 2.7.1.71). Catalysed by shikimate kinase: aroK (AT746_17940).
6) Shikimate 3-phosphate => 5-O-(1-Carboxyvinyl)-3-phosphoshikimate. Phosphoenolpyruvate + Shikimate 3-phosphate <=> Orthophosphate + 5-O-(1-Carboxyvinyl)-3-phosphoshikimate (R03460, EC 2.5.1.19). Catalysed by 3-phosphoshikimate 1-carboxyvinyltransferase: AT746_09930.
7) 5-O-(1-Carboxyvinyl)-3-phosphoshikimate => Chorismate. 5-O-(1-Carboxyvinyl)-3-phosphoshikimate <=> Chorismate + Orthophosphate (R01714, EC 4.2.3.5). Catalysed by chorismate synthase: AT746_05080.

## Reaction sequence 5
1) Chorismate => Anthranilate. Chorismate + Ammonia <=> Anthranilate + Pyruvate + H2O (R00985, EC 4.1.3.27). Catalysed by anthranilate synthase component I: AT746_11060; anthranilate synthase component II: AT746_11065. Alternatively: Chorismate + L-Glutamine <=> Anthranilate + Pyruvate + L-Glutamate (R00986, EC 4.1.3.27). Catalysed by anthranilate synthase component I: AT746_11060; anthranilate synthase component II: AT746_11065.
2) Anthranilate => N-(5-Phospho-D-ribosyl)anthranilate. N-(5-Phospho-D-ribosyl)anthranilate + Diphosphate <=> Anthranilate + 5-Phospho-alpha-D-ribose 1-diphosphate (R01073, EC 2.4.2.18). Catalysed by anthranilate phosphoribosyltransferase: AT746_11070.
3) N-(5-Phospho-D-ribosyl)anthranilate <=> 1-(2-Carboxyphenylamino)-1-deoxy-D-ribulose 5-phosphate (R03509, EC 5.3.1.24). Catalysed by indole-3-glycerol phosphate synthase / phosphoribosylanthranilate isomerase: AT746_11075.
4) 1-(2-Carboxyphenylamino)-1-deoxy-D-ribulose 5-phosphate => Indoleglycerol phosphate. 1-(2-Carboxyphenylamino)-1-deoxy-D-ribulose 5-phosphate <=> Indoleglycerol phosphate + CO2 + H2O (R03508, EC 4.1.1.48). Catalysed by indole-3-glycerol phosphate synthase / phosphoribosylanthranilate isomerase: AT746_11075.
5) Indoleglycerol phosphate => L-Tryptophan. L-Serine + Indoleglycerol phosphate <=> L-Tryptophan + D-Glyceraldehyde 3-phosphate + H2O (R02722, EC 4.2.1.20). Catalysed by tryptophan synthase alpha chain: AT746_11085; tryptophan synthase beta chain: AT746_11080.

## Reaction sequence 6
1) Glycerone phosphate <=> D-Glyceraldehyde 3-phosphate. D-Glyceraldehyde 3-phosphate <=> Glycerone phosphate (R01015, EC 5.3.1.1). Catalysed by triosephosphate isomerase (TIM): AT746_06525.
2) D-Glyceraldehyde 3-phosphate <=> 3-Phospho-D-glyceroyl phosphate. D-Glyceraldehyde 3-phosphate + Orthophosphate + NAD+ <=> 3-Phospho-D-glyceroyl phosphate + NADH + H+ (R01061, EC 1.2.1.12). Catalysed by glyceraldehyde 3-phosphate dehydrogenase (phosphorylating): gapA (AT746_08005), AT746_08035.
3) 3-Phospho-D-glyceroyl phosphate <=> 3-Phospho-D-glycerate. ATP + 3-Phospho-D-glycerate <=> ADP + 3-Phospho-D-glyceroyl phosphate (R01512, EC 2.7.2.3). Catalysed by phosphoglycerate kinase: AT746_15730.
4) 3-Phospho-D-glycerate <=> 2-Phospho-D-glycerate. 2-Phospho-D-glycerate <=> 3-Phospho-D-glycerate (R01518, EC 5.4.2.12). Catalysed by 2,3-bisphosphoglycerate-independent phosphoglycerate mutase: AT746_18050.
5) 2-Phospho-D-glycerate <=> Phosphoenolpyruvate. 2-Phospho-D-glycerate <=> Phosphoenolpyruvate + H2O (R00658, EC 4.2.1.11). Catalysed by enolase 1/2/3: eno (AT746_12580).
6) Phosphoenolpyruvate => Pyruvate. ATP + Pyruvate <=> ADP + Phosphoenolpyruvate (R00200, EC 2.7.1.40). Catalysed by pyruvate kinase: AT746_07965.

## Reaction sequence 7
1) L-Aspartate => 4-Phospho-L-aspartate. Reaction R00480 (AT746_19485, thrA), as in step 1 of reaction sequence 2.
2) 4-Phospho-L-aspartate => L-Aspartate 4-semialdehyde. Reaction R02291 (AT746_05145), as in step 2 of reaction sequence 2.
3) L-Aspartate 4-semialdehyde => L-Homoserine. L-Homoserine + NAD+ <=> L-Aspartate 4-semialdehyde + NADH + H+ (R01773, EC 1.1.1.3). Catalysed by bifunctional aspartokinase / homoserine dehydrogenase 1: thrA. Alternatively: L-Homoserine + NADP+ <=> L-Aspartate 4-semialdehyde + NADPH + H+ (R01775, EC 1.1.1.3). Catalysed by bifunctional aspartokinase / homoserine dehydrogenase 1: thrA.
4) L-Homoserine => O-Phospho-L-homoserine. ATP + L-Homoserine <=> ADP + O-Phospho-L-homoserine (R01771, EC 2.7.1.39). Catalysed by homoserine kinase: AT746_15945.
5) O-Phospho-L-homoserine => L-Threonine. O-Phospho-L-homoserine + H2O <=> L-Threonine + Orthophosphate (R01466, EC 4.2.3.1). Catalysed by threonine synthase: AT746_15940.

## Reaction sequence 8
1) L-Glutamate => N-Acetyl-L-glutamate. Acetyl-CoA + L-Glutamate <=> CoA + N-Acetyl-L-glutamate (R00259, EC 2.3.1.1). Catalysed by argininosuccinate lyase / amino-acid N-acetyltransferase: AT746_17975.
2) N-Acetyl-L-glutamate => N-Acetyl-L-glutamate 5-phosphate. ATP + N-Acetyl-L-glutamate <=> ADP + N-Acetyl-L-glutamate 5-phosphate (R02649, EC 2.7.2.8). Catalysed by acetylglutamate kinase: AT746_17990.
3) N-Acetyl-L-glutamate 5-phosphate => N-Acetyl-L-glutamate 5-semialdehyde. N-Acetyl-L-glutamate 5-semialdehyde + Orthophosphate + NADP+ <=> N-Acetyl-L-glutamate 5-phosphate + NADPH + H+ (R03443, EC 1.2.1.38). Catalysed by N-acetyl-gamma-glutamyl-phosphate reductase: AT746_17995.
4) N-Acetyl-L-glutamate 5-semialdehyde => N-Acetylornithine. N-Acetylornithine + 2-Oxoglutarate <=> N-Acetyl-L-glutamate 5-semialdehyde + L-Glutamate (R02283, EC 2.6.1.11). Catalysed by acetylornithine/N-succinyldiaminopimelate aminotransferase: AT746_17845.
5) N-Acetylornithine => L-Ornithine. N-Acetylornithine + H2O <=> Acetate + L-Ornithine (R00669, EC 3.5.1.16). Catalysed by acetylornithine deacetylase: AT746_18000.

## Reaction sequence 9
1) D-Fructose 6-phosphate + D-Glyceraldehyde 3-phosphate <=> D-Erythrose 4-phosphate + D-Xylulose 5-phosphate (R01067, EC 2.2.1.1). Catalysed by transketolase: AT746_15740, AT746_16910.
2) D-Erythrose 4-phosphate + D-Fructose 6-phosphate <=> Sedoheptulose 7-phosphate + D-Glyceraldehyde 3-phosphate. Sedoheptulose 7-phosphate + D-Glyceraldehyde 3-phosphate <=> D-Erythrose 4-phosphate + D-Fructose 6-phosphate (R08575, EC 2.2.1.2). Catalysed by transaldolase: AT746_15895, AT746_16905.
3) Sedoheptulose 7-phosphate + D-Glyceraldehyde 3-phosphate <=> D-Ribose 5-phosphate + D-Xylulose 5-phosphate (R01641, EC 2.2.1.1). Catalysed by transketolase: AT746_15740, AT746_16910.
4) D-Xylulose 5-phosphate <=> D-Ribulose 5-phosphate. D-Ribulose 5-phosphate <=> D-Xylulose 5-phosphate (R01529, EC 5.1.3.1). Catalysed by ribulose-phosphate 3-epimerase: AT746_17870.
5) D-Ribulose 5-phosphate <=> D-Ribose 5-phosphate. D-Ribose 5-phosphate <=> D-Ribulose 5-phosphate (R01056, EC 5.3.1.6). Catalysed by ribose 5-phosphate isomerase A: AT746_15350.

## Reaction sequence 10
1) Oxaloacetate + Acetyl-CoA => Citrate. Citrate + CoA <=> Acetyl-CoA + H2O + Oxaloacetate (R00351, EC 2.3.3.1, 2.3.3.5). Catalysed by citrate synthase: gltA (AT746_08565); 2-methylcitrate synthase: AT746_06710.
2) Citrate => Isocitrate. Citrate <=> cis-Aconitate + H2O (R01325, EC 4.2.1.3). Catalysed by aconitate hydratase: acnA (AT746_15245); aconitate hydratase 2 / 2-methylisocitrate dehydratase: AT746_16000. Then: Isocitrate <=> cis-Aconitate + H2O (R01900, EC 4.2.1.3). Catalysed by aconitate hydratase: acnA; aconitate hydratase 2 / 2-methylisocitrate dehydratase: AT746_16000. Alternatively: Citrate <=> Isocitrate (R01324, EC 4.2.1.3). Catalysed by aconitate hydratase: acnA; aconitate hydratase 2 / 2-methylisocitrate dehydratase: AT746_16000.
3) Isocitrate => 2-Oxoglutarate. Isocitrate + NADP+ <=> Oxalosuccinate + NADPH + H+ (R01899, EC 1.1.1.42). Catalysed by isocitrate dehydrogenase: AT746_10265. Then: Oxalosuccinate <=> 2-Oxoglutarate + CO2 (R00268, EC 1.1.1.42). Catalysed by isocitrate dehydrogenase: AT746_10265. Alternatively: Isocitrate + NADP+ <=> 2-Oxoglutarate + CO2 + NADPH + H+ (R00267, EC 1.1.1.42). Catalysed by isocitrate dehydrogenase: AT746_10265. Alternatively: Isocitrate + NAD+ <=> 2-Oxoglutarate + CO2 + NADH + H+ (R00709, EC 1.1.1.41). Catalysed by isocitrate dehydrogenase (NAD+): AT746_05275.

## Reaction sequence 11
1) 3-Phospho-D-glycerate <=> 3-Phosphonooxypyruvate. 3-Phospho-D-glycerate + NAD+ <=> 3-Phosphonooxypyruvate + NADH + H+ (R01513, EC 1.1.1.95). Catalysed by D-3-phosphoglycerate dehydrogenase / 2-oxoglutarate reductase: AT746_15355.
2) 3-Phosphonooxypyruvate <=> O-Phospho-L-serine. O-Phospho-L-serine + 2-Oxoglutarate <=> 3-Phosphonooxypyruvate + L-Glutamate (R04173, EC 2.6.1.52). Catalysed by phosphoserine aminotransferase: AT746_09935.
3) O-Phospho-L-serine => L-Serine. O-Phospho-L-serine + H2O <=> L-Serine + Orthophosphate (R00582, EC 3.1.3.3). Catalysed by phosphoserine phosphatase: AT746_02010, AT746_05020.

## Reaction sequence 12
1) L-Glutamate => L-Glutamyl 5-phosphate. ATP + L-Glutamate <=> ADP + L-Glutamyl 5-phosphate (R00239, EC 2.7.2.11). Catalysed by glutamate 5-kinase: AT746_13840, AT746_19250.
2) L-Glutamyl 5-phosphate => L-Glutamate 5-semialdehyde. L-Glutamate 5-semialdehyde + Orthophosphate + NADP+ <=> L-Glutamyl 5-phosphate + NADPH + H+ (R03313, EC 1.2.1.41). Catalysed by glutamate-5-semialdehyde dehydrogenase: AT746_19255.
3) L-Glutamate 5-semialdehyde => (S)-1-Pyrroline-5-carboxylate. L-Glutamate 5-semialdehyde <=> (S)-1-Pyrroline-5-carboxylate + H2O (R03314). Non-enzymatic.
4) (S)-1-Pyrroline-5-carboxylate => L-Proline. L-Proline + NADP+ <=> (S)-1-Pyrroline-5-carboxylate + NADPH + H+ (R01251, EC 1.5.1.2). Catalysed by pyrroline-5-carboxylate reductase: AT746_15855.

## Reaction sequence 13
1) Carbamoyl phosphate + L-Ornithine => L-Citrulline. Carbamoyl phosphate + L-Ornithine <=> Orthophosphate + L-Citrulline (R01398, EC 2.1.3.3). Catalysed by ornithine carbamoyltransferase: AT746_17985.
2) L-Citrulline + L-Aspartate => N-(L-Arginino)succinate. ATP + L-Citrulline + L-Aspartate <=> AMP + Diphosphate + N-(L-Arginino)succinate (R01954, EC 6.3.4.5). Catalysed by argininosuccinate synthase: AT746_17980.
3) N-(L-Arginino)succinate => L-Arginine + Fumarate. N-(L-Arginino)succinate <=> Fumarate + L-Arginine (R01086, EC 4.3.2.1). Catalysed by argininosuccinate lyase / amino-acid N-acetyltransferase: AT746_17975.

## Reaction sequence 14
1) L-Serine => O-Acetyl-L-serine. L-Serine + Acetyl-CoA <=> O-Acetyl-L-serine + CoA (R00586, EC 2.3.1.30). Catalysed by serine O-acetyltransferase: AT746_14520.
2) O-Acetyl-L-serine + Hydrogen sulfide => L-Cysteine. O-Acetyl-L-serine + Hydrogen sulfide <=> L-Cysteine + Acetate (R00897, EC 2.5.1.47). Catalysed by cysteine synthase: AT746_11600, AT746_11655, AT746_16285.

## Reaction sequence 15 (genes listed for only part of it)
1) L-Aspartate => 4-Phospho-L-aspartate. Reaction R00480 (AT746_19485, thrA), as in step 1 of reaction sequence 2.
2) 4-Phospho-L-aspartate => L-Aspartate 4-semialdehyde. Reaction R02291 (AT746_05145), as in step 2 of reaction sequence 2.
3) L-Aspartate 4-semialdehyde => L-Homoserine. Reaction R01773 (thrA), as in step 3 of reaction sequence 7. Alternatively: Reaction R01775 (thrA), as in step 3 of reaction sequence 7.
4) L-Homoserine => O-Succinyl-L-homoserine. Succinyl-CoA + L-Homoserine <=> CoA + O-Succinyl-L-homoserine (R01777, EC 2.3.1.46). Catalysed by homoserine O-acetyltransferase/O-succinyltransferase: AT746_08670, AT746_17765; homoserine O-succinyltransferase/O-acetyltransferase: AT746_13650.
5) O-Succinyl-L-homoserine => L-Cystathionine. Reaction R03260. No gene is listed for this step.
6) From the product of step 3: L-Homoserine => O-Phospho-L-homoserine. Reaction R01771 (AT746_15945), as in step 4 of reaction sequence 7.
7) O-Phospho-L-homoserine => L-Cystathionine. Reaction R13363. No gene is listed for this step.
8) L-Cystathionine => L-Homocysteine. L-Cystathionine + H2O <=> L-Homocysteine + Ammonia + Pyruvate (R01286, EC 4.4.1.13). Catalysed by cysteine-S-conjugate beta-lyase: AT746_02435.
9) L-Homocysteine => L-Methionine. 5-Methyltetrahydropteroyltri-L-glutamate + L-Homocysteine <=> Tetrahydropteroyltri-L-glutamate + L-Methionine (R04405, EC 2.1.1.14). Catalysed by 5-methyltetrahydropteroyltriglutamate--homocysteine methyltransferase: AT746_03335.

## Reaction sequence 16
1) Chorismate <=> Prephenate (R01715, EC 5.4.99.5). Catalysed by chorismate mutase / prephenate dehydrogenase: tyrA (AT746_05645).
2) Prephenate => 3-(4-Hydroxyphenyl)pyruvate. Prephenate + NAD+ <=> 3-(4-Hydroxyphenyl)pyruvate + CO2 + NADH + H+ (R01728, EC 1.3.1.12). Catalysed by chorismate mutase / prephenate dehydrogenase: tyrA.
3) 3-(4-Hydroxyphenyl)pyruvate => L-Tyrosine. L-Tyrosine + 2-Oxoglutarate <=> 3-(4-Hydroxyphenyl)pyruvate + L-Glutamate (R00734, EC 2.6.1.1, 2.6.1.9). Catalysed by aspartate aminotransferase: AT746_10805; histidinol-phosphate aminotransferase: AT746_12370.

## Further reactions
* N-Acetyl-L-citrulline => L-Citrulline. N-Acetyl-L-citrulline + H2O <=> Acetate + L-Citrulline (R09107, EC 3.5.1.16). Catalysed by acetylornithine deacetylase: AT746_18000.
* L-Threonine => 2-Oxobutanoate. L-Threonine <=> 2-Oxobutanoate + Ammonia (R00996, EC 4.3.1.19). Catalysed by threonine dehydratase: AT746_19335.
* L-Methionine => S-Adenosyl-L-methionine. Orthophosphate + Diphosphate + S-Adenosyl-L-methionine <=> ATP + L-Methionine + H2O (R00177, EC 2.5.1.6). Catalysed by S-adenosylmethionine synthetase: AT746_15745.
* S-Adenosyl-L-homocysteine => S-Ribosyl-L-homocysteine. S-Adenosyl-L-homocysteine + H2O <=> S-Ribosyl-L-homocysteine + Adenine (R00194, EC 3.2.2.9). Catalysed by adenosylhomocysteine nucleosidase: AT746_03105.
* D-Fructose 6-phosphate <=> D-Fructose 1,6-bisphosphate. ATP + D-Fructose 6-phosphate <=> ADP + D-Fructose 1,6-bisphosphate (R00756, EC 2.7.1.11). Catalysed by 6-phosphofructokinase 1: AT746_10035.
* D-Fructose 1,6-bisphosphate <=> D-Glyceraldehyde 3-phosphate. D-Fructose 1,6-bisphosphate <=> Glycerone phosphate + D-Glyceraldehyde 3-phosphate (R01068, EC 4.1.2.13). Catalysed by fructose-bisphosphate aldolase, class I: AT746_15725.
* (R)-2-Methylmalate => 2-Methylmaleate. (R)-2-Methylmalate <=> 2-Methylmaleate + H2O (R03896, EC 4.2.1.35). Catalysed by 3-isopropylmalate/(R)-2-methylmalate dehydratase small subunit: leuD (AT746_14160).
* 2-Methylmaleate => D-erythro-3-Methylmalate. 2-Methylmaleate + H2O <=> D-erythro-3-Methylmalate (R03898, EC 4.2.1.35). Catalysed by 3-isopropylmalate/(R)-2-methylmalate dehydratase small subunit: leuD.
* D-erythro-3-Methylmalate => 2-Oxobutanoate. 2-Oxobutanoate + CO2 + NADH + H+ <=> D-erythro-3-Methylmalate + NAD+ (R00994, EC 1.1.1.85). Catalysed by 3-isopropylmalate dehydrogenase: AT746_14150.
* Phenylpyruvate => L-Phenylalanine. L-Phenylalanine + 2-Oxoglutarate <=> Phenylpyruvate + L-Glutamate (R00694, EC 2.6.1.1, 2.6.1.9). Catalysed by aspartate aminotransferase: AT746_10805; histidinol-phosphate aminotransferase: AT746_12370.
* D-Ribose 5-phosphate => 5-Phospho-alpha-D-ribose 1-diphosphate. ATP + D-Ribose 5-phosphate <=> AMP + 5-Phospho-alpha-D-ribose 1-diphosphate (R01049, EC 2.7.6.1). Catalysed by ribose-phosphate pyrophosphokinase: AT746_07515, AT746_16050.
* alpha-Isopropylmalate => (2R,3S)-3-Isopropylmalate. (2R,3S)-3-Isopropylmalate <=> alpha-Isopropylmalate (R10170, EC 4.2.1.33). Catalysed by 3-isopropylmalate/(R)-2-methylmalate dehydratase small subunit: leuD.
* (2R,3S)-3-Isopropylmalate => 4-Methyl-2-oxopentanoate. (2R,3S)-3-Isopropylmalate + NAD+ <=> 4-Methyl-2-oxopentanoate + CO2 + NADH + H+ (R10052, EC 1.1.1.85). Catalysed by 3-isopropylmalate dehydrogenase: AT746_14150.
* L-Aspartate <=> Oxaloacetate. L-Aspartate + 2-Oxoglutarate <=> Oxaloacetate + L-Glutamate (R00355, EC 2.6.1.1). Catalysed by aspartate aminotransferase: AT746_10805.
* L-Aspartate => L-Asparagine. ATP + L-Aspartate + L-Glutamine + H2O <=> AMP + Diphosphate + L-Asparagine + L-Glutamate (R00578, EC 6.3.5.4). Catalysed by asparagine synthase (glutamine-hydrolysing): AT746_04790, AT746_04865, asnB (AT746_12065), AT746_12850, AT746_14790.
* L-Glutamate => L-Glutamine. ATP + L-Glutamate + Ammonia <=> ADP + Orthophosphate + L-Glutamine (R00253, EC 6.3.1.2). Catalysed by glutamine synthetase: glnA (AT746_00850), AT746_07215, AT746_07235.
* L-Glutamine => L-Glutamate. 2 L-Glutamate + NADP+ <=> L-Glutamine + 2-Oxoglutarate + NADPH + H+ (R00114, EC 1.4.1.13). Catalysed by glutamate synthase (NADPH) large chain: gltB (AT746_03155); glutamate synthase (NADPH) small chain: AT746_03150.
* Glycine <=> L-Serine. 5,10-Methylenetetrahydrofolate + Glycine + H2O <=> Tetrahydrofolate + L-Serine (R00945, EC 2.1.2.1). Catalysed by glycine hydroxymethyltransferase: glyA (AT746_13775).
* L-Serine => Pyruvate. L-Serine <=> Pyruvate + Ammonia (R00220, EC 4.3.1.17, 4.3.1.19). Catalysed by L-serine dehydratase: AT746_11265; threonine dehydratase: AT746_19335.
* 2-Oxoglutarate <=> L-Glutamate. L-Alanine + 2-Oxoglutarate <=> Pyruvate + L-Glutamate (R00258, EC 2.6.1.2). Catalysed by alanine-synthesizing transaminase: AT746_09975.
* (S)-1-Pyrroline-5-carboxylate => L-Proline. L-Proline + NAD+ <=> (S)-1-Pyrroline-5-carboxylate + NADH + H+ (R01248, EC 1.5.1.2). Catalysed by pyrroline-5-carboxylate reductase: AT746_15855.
* O-Phospho-L-serine => L-Cysteine. O-Phospho-L-serine + Hydrogen sulfide <=> L-Cysteine + Orthophosphate (R07274, EC 2.5.1.47). Catalysed by cysteine synthase: AT746_11600, AT746_11655, AT746_16285.
* L-Phenylalanine => L-Tyrosine. Tetrahydrobiopterin + L-Phenylalanine + Oxygen <=> Dihydrobiopterin + L-Tyrosine + H2O (R01795, EC 1.14.16.1). Catalysed by phenylalanine-4-hydroxylase: phhA (AT746_05795).
* L-Histidinol => L-Histidine. L-Histidinol + 2 NAD+ + H2O <=> L-Histidine + 2 NADH + 2 H+ (R01158, EC 1.1.1.23). Catalysed by histidinol dehydrogenase: hisD.
* L-Leucine <=> 4-Methyl-2-oxopentanoate. L-Leucine + 2-Oxoglutarate <=> 4-Methyl-2-oxopentanoate + L-Glutamate (R01090, EC 2.6.1.42). Catalysed by branched-chain amino acid aminotransferase: AT746_07705, AT746_19325.

Name of this pathway: Biosynthesis of amino acids - Lacimicrobium alkaliphilum
KEGG pathway lal01230
Class: Pathway map

## Modules complete in this genome
* Valine/isoleucine biosynthesis, pyruvate => valine / 2-oxobutanoate => isoleucine (M00019)
* Serine biosynthesis, glycerate-3P => serine (M00020)
* Cysteine biosynthesis, serine => cysteine (M00021)
* Shikimate pathway, phosphoenolpyruvate + erythrose-4P => chorismate (M00022)
* Tryptophan biosynthesis, chorismate => tryptophan (M00023)
* Histidine biosynthesis, PRPP => histidine (M00026)
* Ornithine biosynthesis, glutamate => ornithine (M00028)
* Citrate cycle, first carbon oxidation, oxaloacetate => 2-oxoglutarate (M00010)
* Glycolysis, core module involving three-carbon compounds (M00002)
* PRPP biosynthesis, ribose-5P => PRPP (M00005)
* Pentose phosphate pathway, non-oxidative phase, fructose-6P => ribose-5P (M00007)
* Proline biosynthesis, glutamate => proline (M00015)
* Lysine biosynthesis, succinyl-DAP pathway, aspartate => lysine (M00016)
* Threonine biosynthesis, aspartate => homoserine => threonine (M00018)
* Isoleucine biosynthesis, threonine => 2-oxobutanoate => isoleucine (M00570)
* Arginine biosynthesis, ornithine => arginine (M00844)
